NT5042 (franciscozorrilla/melanie_screen_GEMs): Starch and sucrose metabolism
Organism: an organism or community that the file does not name
6 reactions and 5 genes.
The model file names no subsystems; reactions are grouped by the subsystem or pathway that their identifiers have in BiGG, VMH, KEGG or MetaCyc, so a group may be only a fragment of its pathway.

1. Beta-glucosidase (BGLA), EC 3.2.1.74
   H2O + Cellobiose -> 2 D-Glucose  (cytosol)
   Genes: NC_014334_2_592

2. Beta-glucoside kinase (BGLK)
   ATP + H2O + Cellobiose -> ADP + D-Glucose 6-phosphate + D-Glucose + H+  (cytosol)
   Genes: NC_014334_2_2404

3. Beta-fructofuranosidase (FFSD1r)
   H2O + Alpha,alpha'-Trehalose 6-phosphate -> D-Fructose + D-Glucose 6-phosphate  (cytosol)
   Genes: NC_014334_2_2441

4. Maltose 6  phosphate glucosidase (MAL6PG), EC 3.2.1.122
   H2O + Maltose 6'-phosphate -> D-Glucose 6-phosphate + D-Glucose  (cytosol)
   Genes: NC_014334_2_2441

5. Alpha glucosidase (MALT), EC 3.2.1.20
   H2O + Maltose -> 2 D-Glucose  (cytosol)
   Genes: NC_014334_2_2415

6. Maltose phosphorylase (MPL), EC 2.4.1.8
   Maltose + Phosphate -> D-Glucose + Beta D Glucose 1 phosphate  (cytosol)
   Genes: NC_014334_2_833